One subsystem of AGORA 1.03 Corynebacterium striatum ATCC 6940, a genome-scale metabolic model of Corynebacterium striatum ATCC 6940: 6 reactions and 8 genes.

1. Adenosine phosphosulfate reductase (Menaquinol)
   Menaquinol 8 + Phosphoadenosine phosphosulfate → 2 H+ + Menaquinone 8 + adenosine 3,5-bismonophosphate(4-) + Sulfite  (cytosol)
   Genes: 525268.3.peg.1026

2. Sulfite reductase (ferredoxin)
   3 Oxidized ferredoxin + 3 H2O + Hydrogen sulfide ⇌ 3 Reduced ferredoxin + 2 H+ + Sulfite  (cytosol)
   Genes: g.1991.peg.1969

3. Thiosulfate thiol sulfurtransferase
   2 Reduced glutathione + thiosulfate(2-) ⇌ Oxidized glutathione + Hydrogen sulfide + Sulfite  (cytosol)
   Genes: g.1991.peg.312 or g.1991.peg.1335

4. Sulfate adenyltransferase, EC 2.7.7.4
   ATP + GTP + H2O + sulfate → 5-adenylyl sulfate(2-) + GDP + phosphate + Diphosphate  (cytosol)
   Genes: 525268.3.peg.1027 or 525268.3.peg.1028

5. AMP,sulfite:thioredoxin-disulfide oxidoreductase(adenosine-5-phosphosulfate-forming)
   H2O + Phosphoadenosine phosphosulfate + Reduced thioredoxin → AMP + 2 H+ + phosphate + Sulfite + Oxidized thioredoxin  (cytosol)
   Genes: g.1991.peg.824 and g.1991.peg.824

6. Thioredoxin reductase (EC 1.8.1.9)
   H+ + NADPH + Oxidized thioredoxin ⇌ NADP+ + Reduced thioredoxin  (cytosol)
   Genes: g.1991.peg.554

Genes: 525268.3.peg.1026, g.1991.peg.1969, g.1991.peg.824, 525268.3.peg.1027, 525268.3.peg.1028, g.1991.peg.554, g.1991.peg.312, g.1991.peg.1335

Subsystem: Sulfur metabolism